Transport in Bifidobacterium bifidum (metagenomic species pangenome msp_0419)
Subsystem of Gut microbiome atlas model msp_0419, a genome-scale metabolic model of Bifidobacterium bifidum (metagenomic species pangenome msp_0419). It holds 162 reactions.
The model file names no subsystems; reactions are grouped by the subsystem or pathway that their identifiers have in BiGG, VMH, KEGG or MetaCyc, so a group may be only a fragment of its pathway.

1. cytochrome-c peroxidase, EC 1.11.1.5
   2 Cytochrome c2+ [cytosol] + 2 H+ [extracellular] + H2O2 [extracellular] => 2 Cytochrome c3+ [cytosol] + 2 H2O [extracellular]

2. t_Cl
   Cl- [boundary] <=> Cl- [cytosol]

3. t_Sulfate
   Sulfate [boundary] <=> Sulfate [cytosol]

4. t_Cu2+
   Cu2+ [boundary] <=> Cu2+ [cytosol]

5. t_Mg
   Mg [boundary] <=> Mg [cytosol]

6. t_Ca2+
   Ca2+ [boundary] <=> Ca2+ [cytosol]

7. t_NH3
   NH3 [boundary] <=> NH3 [cytosol]

8. t_H2O
   H2O [boundary] <=> H2O [cytosol]

9. t_Biomass
   Biomass [boundary] <=> Biomass [cytosol]

10. t_Butyrate
   Butyrate [boundary] <=> Butyrate [cytosol]

11. t_D-Lactate
   D-Lactate [boundary] <=> D-Lactate [cytosol]

12. t_Ethanol
   Ethanol [boundary] <=> Ethanol [cytosol]

13. t_Formate
   Formate [boundary] <=> Formate [cytosol]

14. t_L-Lactate
   L-Lactate [boundary] <=> L-Lactate [cytosol]

15. t_Nitrite
   Nitrite [boundary] <=> Nitrite [cytosol]

16. t_Phosphate
   Phosphate [boundary] <=> Phosphate [cytosol]

17. t_Propionate
   Propionate [boundary] <=> Propionate [cytosol]

18. t_O2
   O2 [boundary] <=> O2 [cytosol]

19. t_D-Glucose
   D-Glucose [boundary] <=> D-Glucose [cytosol]

20. t_CO2
   CO2 [boundary] <=> CO2 [cytosol]

21. t_Acetate
   Acetate [boundary] <=> Acetate [cytosol]

22. t_Succinate
   Succinate [boundary] <=> Succinate [cytosol]

23. t_(S,S)-2,3-Butanediol
   (S,S)-2,3-Butanediol [boundary] <=> (S,S)-2,3-Butanediol [cytosol]

24. t_BDOH
   BDOH [boundary] <=> BDOH [cytosol]

25. t_H2S
   H2S [boundary] <=> H2S [cytosol]

26. t_Fe2
   Fe2+ [boundary] <=> Fe2+ [cytosol]

27. t_fe3
   fe3 [boundary] <=> fe3 [cytosol]

28. t_Acetaldehyde
   Acetaldehyde [boundary] <=> Acetaldehyde [cytosol]

29. t_Adenosine
   Adenosine [boundary] <=> Adenosine [cytosol]

30. t_AMP
   AMP [boundary] <=> AMP [cytosol]

31. t_Amylotriose
   Amylotriose [boundary] <=> Amylotriose [cytosol]

32. t_BIOT
   BIOT [boundary] <=> BIOT [cytosol]

33. t_Choline
   Choline [boundary] <=> Choline [cytosol]

34. t_Cytidine
   Cytidine [boundary] <=> Cytidine [cytosol]

35. t_Cytosine
   Cytosine [boundary] <=> Cytosine [cytosol]

36. t_DAlanine
   D-Alanine [boundary] <=> D-Alanine [cytosol]

37. t_Deoxyadenosine
   Deoxyadenosine [boundary] <=> Deoxyadenosine [cytosol]

38. t_Deoxyguanosine
   Deoxyguanosine [boundary] <=> Deoxyguanosine [cytosol]

39. t_Deoxyinosine
   Deoxyinosine [boundary] <=> Deoxyinosine [cytosol]

40. t_Deoxyuridine
   Deoxyuridine [boundary] <=> Deoxyuridine [cytosol]

41. t_DRibose
   D-Ribose [boundary] <=> D-Ribose [cytosol]

42. t_DSerine
   D-Serine [boundary] <=> D-Serine [cytosol]

43. t_Glycerol
   Glycerol [boundary] <=> Glycerol [cytosol]

44. t_GSH
   GSH [boundary] <=> GSH [cytosol]

45. t_Guanine
   Guanine [boundary] <=> Guanine [cytosol]

46. t_H2S2O3
   H2S2O3 [boundary] <=> H2S2O3 [cytosol]

47. t_Heme
   Heme [boundary] <=> Heme [cytosol]

48. t_Homocysteine
   Homocysteine [boundary] <=> Homocysteine [cytosol]

49. t_HYXN
   HYXN [boundary] <=> HYXN [cytosol]

50. t_Inosine
   Inosine [boundary] <=> Inosine [cytosol]

51. t_LACT
   LACT [boundary] <=> LACT [cytosol]

52. t_LAlanine
   L-Alanine [boundary] <=> L-Alanine [cytosol]

53. t_LArabinose
   L-Arabinose [boundary] <=> L-Arabinose [cytosol]

54. t_LArginine
   L-Arginine [boundary] <=> L-Arginine [cytosol]

55. t_LAsparagine
   L-Asparagine [boundary] <=> L-Asparagine [cytosol]

56. t_LAspartate
   L-Aspartate [boundary] <=> L-Aspartate [cytosol]

57. t_LCysteine
   L-Cysteine [boundary] <=> L-Cysteine [cytosol]

58. t_LGlutamate
   L-Glutamate [boundary] <=> L-Glutamate [cytosol]

59. t_LGlutamine
   L-Glutamine [boundary] <=> L-Glutamine [cytosol]

60. t_LHistidine
   L-Histidine [boundary] <=> L-Histidine [cytosol]

61. t_LInositol
   L-Inositol [boundary] <=> L-Inositol [cytosol]

62. t_LIsoleucine
   L-Isoleucine [boundary] <=> L-Isoleucine [cytosol]

63. t_LLeucine
   L-Leucine [boundary] <=> L-Leucine [cytosol]

64. t_LLysine
   L-Lysine [boundary] <=> L-Lysine [cytosol]

65. t_LMethionine
   L-Methionine [boundary] <=> L-Methionine [cytosol]

66. t_LPhenylalanine
   L-Phenylalanine [boundary] <=> L-Phenylalanine [cytosol]

67. t_LThreonine
   L-Threonine [boundary] <=> L-Threonine [cytosol]

68. t_LTryptophan
   L-Tryptophan [boundary] <=> L-Tryptophan [cytosol]

69. t_LTyrosine
   L-Tyrosine [boundary] <=> L-Tyrosine [cytosol]

70. t_LValine
   L-Valine [boundary] <=> L-Valine [cytosol]

71. t_Maltose
   Maltose [boundary] <=> Maltose [cytosol]

72. t_Niacin
   Niacin [boundary] <=> Niacin [cytosol]

73. t_Ornithine
   Ornithine [boundary] <=> Ornithine [cytosol]

74. t_PPi
   PPi [boundary] <=> PPi [cytosol]

75. t_Pyridoxol
   Pyridoxol [boundary] <=> Pyridoxol [cytosol]

76. t_XAN
   XAN [boundary] <=> XAN [cytosol]

77. t_5Deoxyadenosine
   5'-Deoxyadenosine [boundary] <=> 5'-Deoxyadenosine [cytosol]

78. t_Acetoacetate
   Acetoacetate [boundary] <=> Acetoacetate [cytosol]

79. t_BET
   BET [boundary] <=> BET [cytosol]

80. t_Calomide
   Calomide [boundary] <=> Calomide [cytosol]

81. t_Carnosine
   Carnosine [boundary] <=> Carnosine [cytosol]

82. t_Cbl
   Cbl [boundary] <=> Cbl [cytosol]

83. t_Citrate
   Citrate [boundary] <=> Citrate [cytosol]

84. t_CysGly
   Cys-Gly [boundary] <=> Cys-Gly [cytosol]

85. t_Dulcose
   Dulcose [boundary] <=> Dulcose [cytosol]

86. t_Glycine
   Glycine [boundary] <=> Glycine [cytosol]

87. t_Glycolaldehyde
   Glycolaldehyde [boundary] <=> Glycolaldehyde [cytosol]

88. t_LProline
   L-Proline [boundary] <=> L-Proline [cytosol]

89. t_Maltohexaose
   Maltohexaose [boundary] <=> Maltohexaose [cytosol]

90. t_Methanol
   Methanol [boundary] <=> Methanol [cytosol]

91. t_NAcetylDglucosamine
   N-Acetyl-D-glucosamine [boundary] <=> N-Acetyl-D-glucosamine [cytosol]

92. t_PM
   PM [boundary] <=> PM [cytosol]

93. t_Putrescine
   Putrescine [boundary] <=> Putrescine [cytosol]

94. t_Pyridoxal
   Pyridoxal [boundary] <=> Pyridoxal [cytosol]

95. t_Riboflavin
   Riboflavin [boundary] <=> Riboflavin [cytosol]

96. t_Sorbitol
   Sorbitol [boundary] <=> Sorbitol [cytosol]

97. t_Spermidine
   Spermidine [boundary] <=> Spermidine [cytosol]

98. t_Sucrose
   Sucrose [boundary] <=> Sucrose [cytosol]

99. t_Taurine
   Taurine [boundary] <=> Taurine [cytosol]

100. t_Thiamin
   Thiamin [boundary] <=> Thiamin [cytosol]

101. t_Thymidine
   Thymidine [boundary] <=> Thymidine [cytosol]

102. t_Thyminose
   Thyminose [boundary] <=> Thyminose [cytosol]

103. t_Tryptamine
   Tryptamine [boundary] <=> Tryptamine [cytosol]

104. t_Tyramine
   Tyramine [boundary] <=> Tyramine [cytosol]

105. t_Uracil
   Uracil [boundary] <=> Uracil [cytosol]

106. t_Uridine
   Uridine [boundary] <=> Uridine [cytosol]

107. t_Mn2+
   Mn2+ [boundary] <=> Mn2+ [cytosol]

108. t_Fumarate
   Fumarate [boundary] <=> Fumarate [cytosol]

109. t_Oxidized glutathione
   Oxidized glutathione [boundary] <=> Oxidized glutathione [cytosol]

110. t_Adenine
   Adenine [boundary] <=> Adenine [cytosol]

111. t_Nicotinamide
   Nicotinamide [boundary] <=> Nicotinamide [cytosol]

112. t_4-Hydroxybenzoate
   4-Hydroxybenzoate [boundary] <=> 4-Hydroxybenzoate [cytosol]

113. t_Co2+
   Co2+ [boundary] <=> Co2+ [cytosol]

114. t_D-Glutamate
   D-Glutamate [boundary] <=> D-Glutamate [cytosol]

115. t_Chorismate
   Chorismate [boundary] <=> Chorismate [cytosol]

116. t_Folate
   Folate [boundary] <=> Folate [cytosol]

117. t_N-Acetyl-D-mannosamine
   N-Acetyl-D-mannosamine [boundary] <=> N-Acetyl-D-mannosamine [cytosol]

118. t_Siroheme
   Siroheme [boundary] <=> Siroheme [cytosol]

119. t_Menaquinone 7
   Menaquinone 7 [boundary] <=> Menaquinone 7 [cytosol]

120. NADH dehydrogenase (menaquinone-7 & 4 protons), EC 1.6.5.3
   NADH [cytosol] + 5 H+ [cytosol] + Menaquinone 7 [cytosol] => NAD [cytosol] + mql7 [cytosol] + 4 H+ [extracellularC]

121. NADH dehydrogenase (Menaquinone 7 & 2 protons)
   NADH [cytosol] + 3 H+ [cytosol] + Menaquinone 7 [cytosol] => NAD [cytosol] + mql7 [cytosol] + 2 H+ [extracellularC]

122. t_2-Demethylmenaquinone 8
   2-Demethylmenaquinone 8 [boundary] <=> 2-Demethylmenaquinone 8 [cytosol]

123. NADH dehydrogenase (demethylmenaquinone-8 & 3 protons) (periplasm), EC 1.6.5.3
   NADH [cytosol] + 2-Demethylmenaquinone 8 [cytosol] + H+ [extracellularC] => NAD [cytosol] + 2-Demethylmenaquinol 8 [cytosol]

124. NADH dehydrogenase (demethylmenaquinone-8 & 2.8 protons), EC 1.6.5.3
   NADH [cytosol] + 3.8 H+ [cytosol] + 2-Demethylmenaquinone 8 [cytosol] => NAD [cytosol] + 2-Demethylmenaquinol 8 [cytosol] + 2.8 H+ [extracellularC]

125. t_Menaquinone 8
   Menaquinone 8 [boundary] <=> Menaquinone 8 [cytosol]

126. NADH dehydrogenase (menaquinone-8 & 3 protons) (periplasm), EC 1.6.5.3
   NADH [cytosol] + 4 H+ [cytosol] + Menaquinone 8 [cytosol] => NAD [cytosol] + Menaquinol 8 [cytosol] + 3 H+ [extracellularC]

127. NADH dehydrogenase (menaquinone-8 & 2 protons), EC 1.6.5.3
   NADH [cytosol] + 3 H+ [cytosol] + Menaquinone 8 [cytosol] => NAD [cytosol] + Menaquinol 8 [cytosol] + 2 H+ [extracellularC]

128. t_Ubiquinone-8
   Ubiquinone-8 [boundary] <=> Ubiquinone-8 [cytosol]

129. t_2-Oxobutyrate
   2-Oxobutyrate [boundary] <=> 2-Oxobutyrate [cytosol]

130. t_3MOP
   3MOP [boundary] <=> 3MOP [cytosol]

131. t_ABEE
   ABEE [boundary] <=> ABEE [cytosol]

132. t_Neu5Ac
   Neu5Ac [boundary] <=> Neu5Ac [cytosol]

133. t_Glycerol-3-phosphate
   Glycerol-3-phosphate [boundary] <=> Glycerol-3-phosphate [cytosol]

134. t_H+
   H+ [boundary] <=> H+ [cytosol]

135. t_indol
   indol [boundary] <=> indol [cytosol]

136. t_Nicotinamide ribonucleotide
   Nicotinamide ribonucleotide [boundary] <=> Nicotinamide ribonucleotide [cytosol]

137. t_PAN
   PAN [boundary] <=> PAN [cytosol]

138. t_Pyridoxal phosphate
   Pyridoxal phosphate [boundary] <=> Pyridoxal phosphate [cytosol]

139. t_Zn2+
   Zn2+ [boundary] <=> Zn2+ [cytosol]

140. t_1,2-Diacyl-sn-glycerol dioctadecanoyl
   1,2-Diacyl-sn-glycerol dioctadecanoyl [boundary] <=> 1,2-Diacyl-sn-glycerol dioctadecanoyl [cytosol]

141. t_meso-2,6-Diaminopimelate
   meso-2,6-Diaminopimelate [boundary] <=> meso-2,6-Diaminopimelate [cytosol]

142. t_L-Serine
   L-Serine [boundary] <=> L-Serine [cytosol]

143. t_D-Fructose
   D-Fructose [boundary] <=> D-Fructose [cytosol]

144. t_D-Mannose
   D-Mannose [boundary] <=> D-Mannose [cytosol]

145. t_Oxalate
   Oxalate [boundary] <=> Oxalate [cytosol]

146. t_L-Rhamnose
   L-Rhamnose [boundary] <=> L-Rhamnose [cytosol]

147. t_beta D-Galactose
   beta D-Galactose [boundary] <=> beta D-Galactose [cytosol]

148. t_L-Fucose
   L-Fucose [boundary] <=> L-Fucose [cytosol]

149. t_Arabinan
   Arabinan [boundary] <=> Arabinan [cytosol]

150. t_Starch
   Starch [boundary] <=> Starch [cytosol]

151. t_octanoate
   octanoate [boundary] <=> octanoate [cytosol]

152. t_Melibiose
   Melibiose [boundary] <=> Melibiose [cytosol]

153. t_Amylose
   Amylose [boundary] <=> Amylose [cytosol]

154. t_Raffinose_Melitose
   Melitose [boundary] <=> Melitose [cytosol]

155. t_Isovaleric_acid
   Isovaleric acid [boundary] <=> Isovaleric acid [cytosol]

156. t_H2O2
   H2O2 [boundary] <=> H2O2 [cytosol]

157. NADH dehydrogenase (ubiquinone-8 & 3 protons) (periplasm), EC 1.6.5.3
   NADH [cytosol] + 4 H+ [cytosol] + Ubiquinone-8 [cytosol] => NAD [cytosol] + Ubiquinol-8 [cytosol] + 3 H+ [extracellularC]

158. NADH:ubiquinone oxidoreductase, EC 1.6.5.3, 1.6.99.3
   QH2 [cytosol] => Q [cytosol] + 2 H+ [extracellularC]

159. NADH dehydrogenase (ubiquinone-8 & 4 protons), EC 1.6.5.3
   NADH [cytosol] + 5 H+ [cytosol] + Ubiquinone-8 [cytosol] => NAD [cytosol] + Ubiquinol-8 [cytosol] + 4 H+ [extracellularC]

160. NADH dehydrogenase (methylmenaquinone-7 & 4 protons), EC 1.6.5.3
   NADH [cytosol] + 5 H+ [cytosol] + methylmenaquinone 7 [cytosol] => NAD [cytosol] + methymenaquinol 7 [cytosol] + 4 H+ [extracellularC]

161. NADH dehydrogenase (ubiquinone-8 & 3.5 protons), EC 1.6.5.3
   NADH [cytosol] + 4.5 H+ [cytosol] + Ubiquinone-8 [cytosol] => NAD [cytosol] + Ubiquinol-8 [cytosol] + 3.5 H+ [extracellularC]

162. t_Sulfite
   Sulfite [boundary] <=> Sulfite [cytosol]